Pathway: Metabolic pathways - Aeromonas bestiarum (part 6 of 9)
KEGG pathway abes01100
Organism: Aeromonas bestiarum (Prokaryotes > Bacteria > other Gammaproteobacteria > Aeromonas)
Genes are placed on KEGG's reference pathway by orthology. The organism may not use every step.

[Further reactions]
* (R)-2-Hydroxyglutarate <=> 2-Oxoglutarate (R13036, EC 1.1.-.-). Catalysed by (R)-2-hydroxyglutarate dehydrogenase: IU367_08455.
* 2-Phosphoglycolate <=> Glycolate. 2-Phosphoglycolate + H2O <=> Glycolate + Orthophosphate (R01334, EC 3.1.3.18). Catalysed by phosphoglycolate phosphatase: IU367_05540, IU367_11095.
* Glyoxylate + L-Glutamate <=> 2-Oxoglutarate + Glycine. Glycine + 2-Oxoglutarate <=> Glyoxylate + L-Glutamate (R00372, EC 2.6.1.-). Catalysed by 2-aminoadipate transaminase: IU367_17230.
* Glyoxylate <=> Glycine. L-Alanine + Glyoxylate <=> Pyruvate + Glycine (R00369, EC 2.6.1.-). Catalysed by 2-aminoadipate transaminase: IU367_17230.
* Uridine <=> alpha-D-Ribose 1-phosphate. Uridine + Orthophosphate <=> Uracil + alpha-D-Ribose 1-phosphate (R01876, EC 2.4.2.2, 2.4.2.3). Catalysed by uridine phosphorylase: IU367_05640, udp (IU367_14660); purine/pyrimidine-nucleoside phosphorylase: IU367_11580.
* Cob(II)yrinate a,c diamide <=> Adenosyl cobyrinate a,c diamide. 2 ATP + 2 Cob(II)yrinate a,c diamide + [Reduced NADPH---hemoprotein reductase] <=> 2 Triphosphate + 2 Adenosyl cobyrinate a,c diamide + [Oxidized NADPH---hemoprotein reductase] (R12184, EC 2.5.1.17). Catalysed by cob(I)alamin adenosyltransferase: IU367_12805, IU367_20975.
* Adenosyl cobyrinate hexaamide <=> Adenosyl cobinamide. ATP + Adenosyl cobyrinate hexaamide + (R)-1-Aminopropan-2-ol <=> ADP + Orthophosphate + Adenosyl cobinamide (R07302, EC 6.3.1.10). Catalysed by adenosylcobinamide-phosphate synthase: IU367_13360.
* Adenosyl cobyrinate hexaamide <=> Adenosyl cobinamide phosphate. Adenosyl cobyrinate hexaamide + D-1-Aminopropan-2-ol O-phosphate + ATP <=> Adenosyl cobinamide phosphate + ADP + Orthophosphate (R06529, EC 6.3.1.10). Catalysed by adenosylcobinamide-phosphate synthase: IU367_13360.
* 5-Carboxy-2-pentenoyl-CoA <=> (3S)-3-Hydroxyadipyl-CoA. 5-Carboxy-2-pentenoyl-CoA + H2O <=> (3S)-3-Hydroxyadipyl-CoA (R06942, EC 4.2.1.17). Catalysed by 3-hydroxyacyl-CoA dehydrogenase / enoyl-CoA hydratase / 3-hydroxybutyryl-CoA epimerase: fadJ; 3-hydroxyacyl-CoA dehydrogenase / enoyl-CoA hydratase / 3-hydroxybutyryl-CoA epimerase / enoyl-CoA isomerase: fadB.
* (3S)-3-Hydroxyadipyl-CoA <=> 3-Oxoadipyl-CoA. (3S)-3-Hydroxyadipyl-CoA + NAD+ <=> 3-Oxoadipyl-CoA + NADH + H+ (R06941, EC 1.1.1.35). Catalysed by 3-hydroxyacyl-CoA dehydrogenase / enoyl-CoA hydratase / 3-hydroxybutyryl-CoA epimerase: fadJ; 3-hydroxyacyl-CoA dehydrogenase / enoyl-CoA hydratase / 3-hydroxybutyryl-CoA epimerase / enoyl-CoA isomerase: fadB.
* 3-Oxoadipyl-CoA <=> Succinyl-CoA. Succinyl-CoA + Acetyl-CoA <=> CoA + 3-Oxoadipyl-CoA (R00829, EC 2.3.1.16). Catalysed by acetyl-CoA acyltransferase: fadI, fadA.
* Coproporphyrin III <=> Fe-coproporphyrin III. Fe-coproporphyrin III + 2 H+ <=> Coproporphyrin III + Fe2+ (R11329, EC 4.99.1.9). Catalysed by protoporphyrin/coproporphyrin ferrochelatase: hemH.
* D-Fructose 6-phosphate <=> D-Mannose 6-phosphate. D-Mannose 6-phosphate <=> D-Fructose 6-phosphate (R00772, EC 5.3.1.8). Catalysed by mannose-6-phosphate isomerase: manA (IU367_14740).
* Oxaloacetate <=> L-Aspartate. L-Aspartate + 2-Oxoglutarate <=> Oxaloacetate + L-Glutamate (R00355, EC 2.6.1.1). Catalysed by aspartate aminotransferase: IU367_07625.
* Pyruvate <=> L-Alanine. L-Alanine + 2-Oxoglutarate <=> Pyruvate + L-Glutamate (R00258, EC 2.6.1.2). Catalysed by alanine-synthesizing transaminase: IU367_08565.
* N-Acetyl-L-citrulline <=> L-Citrulline. N-Acetyl-L-citrulline + H2O <=> Acetate + L-Citrulline (R09107, EC 3.5.1.16). Catalysed by acetylornithine deacetylase: argE.
* Anthraniloyl-CoA <=> 2-Methylquinolin-4-ol. Anthraniloyl-CoA + 2 Malonyl-CoA <=> 2-Methylquinolin-4-ol + 3 CO2 + 3 CoA (R12049, EC 2.3.1.-). Catalysed by acyl carrier protein: IU367_04395, IU367_04400, acpP (IU367_11030), IU367_20965.
* Indoleglycerol phosphate <=> Indole. Indoleglycerol phosphate <=> Indole + D-Glyceraldehyde 3-phosphate (R02340, EC 4.2.1.20). Catalysed by tryptophan synthase alpha chain: trpA; tryptophan synthase beta chain: trpB.
* Acetate <=> Acetyl-CoA. ATP + Acetate + CoA <=> AMP + Diphosphate + Acetyl-CoA (R00235, EC 6.2.1.1). Catalysed by acetyl-CoA synthetase: acs (IU367_04655).
* CO2 <=> Formate. CO2 + Hydrogen <=> Formate (R12754, EC 1.17.98.5). Catalysed by formate dehydrogenase (hydrogenase) / hydrogen-dependent carbon dioxide reductase: fdhF (IU367_12555).
* 5,10-Methylenetetrahydrofolate <=> 5-Methyltetrahydrofolate. 5-Methyltetrahydrofolate + NAD+ <=> 5,10-Methylenetetrahydrofolate + NADH + H+ (R07168, EC 1.5.1.54). Catalysed by methylenetetrahydrofolate reductase (NADH): metF (IU367_19940).
* L-Lysine <=> Cadaverine. L-Lysine <=> Cadaverine + CO2 (R00462, EC 4.1.1.18). Catalysed by lysine decarboxylase: IU367_16005.
* Thiamin monophosphate <=> Thiamine. Thiamin monophosphate + H2O <=> Thiamine + Orthophosphate (R02135, EC 3.1.3.1, 3.1.3.100). Catalysed by alkaline phosphatase: IU367_07575, IU367_07580; ribosome biogenesis GTPase / thiamine phosphate phosphatase: rsgA (IU367_04100).
* UDP-N-acetyl-alpha-D-glucosamine <=> UDP-2-acetamido-2,6-dideoxy-beta-L-arabino-hexos-4-ulose. UDP-N-acetyl-alpha-D-glucosamine <=> UDP-2-acetamido-2,6-dideoxy-beta-L-arabino-hexos-4-ulose + H2O (R09697, EC 4.2.1.115). Catalysed by UDP-N-acetylglucosamine 4,6-dehydratase: pseB (IU367_13370).
* 5,6-Dihydrouracil <=> 3-Ureidopropionate. 5,6-Dihydrouracil + H2O <=> 3-Ureidopropionate (R02269, EC 3.5.2.2). Catalysed by dihydropyrimidinase: hydA (IU367_11460).
* (R)-5,6-Dihydrothymine <=> (R)-3-Ureidoisobutyrate. (R)-5,6-Dihydrothymine + H2O <=> (R)-3-Ureidoisobutyrate (R03055, EC 3.5.2.2). Catalysed by dihydropyrimidinase: hydA.
* Starch <=> Maltodextrin. Starch + n H2O <=> (n+1) Maltodextrin (R11261, EC 3.2.1.68). Catalysed by isoamylase: glgX (IU367_03410), glgX (IU367_10030).
* L-Threonine <=> 2-Oxobutanoate. L-Threonine <=> 2-Oxobutanoate + Ammonia (R00996, EC 4.3.1.19). Catalysed by threonine dehydratase: ilvA (IU367_21045).
* (Gal)1 (GlcNAc)2 (S)1 <=> (Gal)1 (GlcNAc)1 (S)1. G13074 + H2O <=> G01391 + N-Acetyl-D-glucosamine (R07809, EC 3.2.1.52). Catalysed by hexosaminidase: IU367_05975, IU367_14320.
* (Gal)1 (GlcNAc)2 (S)2 <=> (Gal)1 (GlcNAc)1 (S)1. G13073 + H2O <=> G01391 + N-Acetyl-D-glucosamine 6-sulfate (R07810, EC 3.2.1.52). Catalysed by hexosaminidase: IU367_05975, IU367_14320.
* Ammonia <=> L-Glutamine. ATP + L-Glutamate + Ammonia <=> ADP + Orthophosphate + L-Glutamine (R00253, EC 6.3.1.2). Catalysed by glutamine synthetase: glnA (IU367_01015), IU367_20895.
* (2R)-3-Sulfolactate <=> 3-Sulfopyruvate. (2R)-3-Sulfolactate + NAD+ <=> 3-Sulfopyruvate + NADH + H+ (R07136, EC 1.1.1.37). Catalysed by malate dehydrogenase: mdh.
* 3-Oxopropanoate <=> Acetyl-CoA. 3-Oxopropanoate + CoA + NAD+ <=> Acetyl-CoA + CO2 + NADH + H+ (R00705, EC 1.2.1.18, 1.2.1.27). Catalysed by malonate-semialdehyde dehydrogenase (acetylating) / methylmalonate-semialdehyde dehydrogenase: IU367_00860, IU367_11875.
* 3-Oxopropanoate <=> Acetyl-CoA. 3-Oxopropanoate + CoA + NADP+ <=> Acetyl-CoA + CO2 + NADPH + H+ (R00706, EC 1.2.1.18). Catalysed by malonate-semialdehyde dehydrogenase (acetylating) / methylmalonate-semialdehyde dehydrogenase: IU367_00860, IU367_11875.
* O-Phospho-L-homoserine <=> L-Threonine. O-Phospho-L-homoserine + H2O <=> L-Threonine + Orthophosphate (R01466, EC 4.2.3.1). Catalysed by threonine synthase: thrC (IU367_06390), IU367_17870.
* Reduced FMN <=> FMN. Reduced FMN + NAD+ <=> FMN + NADH + H+ (R05705, EC 1.5.1.41). Catalysed by NAD(P)H-flavin reductase: fre (IU367_21485).
* Ascorbate <=> L-Ascorbate 6-phosphate. Protein N(pi)-phospho-L-histidine + Ascorbate <=> Protein histidine + L-Ascorbate 6-phosphate (R07671, EC 2.7.1.194). Catalysed by ascorbate PTS system EIIA or EIIAB component: IU367_00515; ascorbate PTS system EIIB component: IU367_00510; ascorbate PTS system EIIC component: IU367_00505.
* L-Ribulose 5-phosphate <=> D-Xylulose 5-phosphate (R05850, EC 5.1.3.4). Catalysed by L-ribulose-5-phosphate 4-epimerase: IU367_09375.
* (GalNAc)2 (GlcA)1 (S)1 <=> DWA-2. G13043 + H2O <=> DWA-2 + N-Acetylgalactosamine (R07824, EC 3.2.1.35). Catalysed by hyaluronoglucosaminidase: IU367_14605.
* 1-Dephospho-KDO2-lipid A <=> 1-PEtN-KDO2-lipid A. Phosphatidylethanolamine + 1-Dephospho-KDO2-lipid A <=> Diacylglycerol + 1-PEtN-KDO2-lipid A (R12202, EC 2.7.8.43). Catalysed by lipid A ethanolaminephosphotransferase: mcr-3 (IU367_08340), IU367_14345.
* L-Serine <=> Pyruvate. L-Serine <=> Pyruvate + Ammonia (R00220, EC 4.3.1.17, 4.3.1.19). Catalysed by L-serine dehydratase: IU367_11585, IU367_11590; threonine dehydratase: ilvA.
* 8-Amino-7-(carboxyamino)nonanoate <=> Dethiobiotin. 8-Amino-7-(carboxyamino)nonanoate + ATP <=> Dethiobiotin + ADP + Orthophosphate (R12934, EC 6.3.3.3). Catalysed by dethiobiotin synthetase: bioD.
* S-Adenosyl-L-homocysteine <=> L-Homocysteine. S-Adenosyl-L-homocysteine + H2O <=> Adenosine + L-Homocysteine (R00192, EC 3.13.2.1). Catalysed by adenosylhomocysteinase: IU367_13930.
* 1D-myo-Inositol 3-phosphate <=> myo-Inositol. 1D-myo-Inositol 3-phosphate + H2O <=> myo-Inositol + Orthophosphate (R01187, EC 3.1.3.25). Catalysed by myo-inositol-1(or 4)-monophosphatase: suhB (IU367_13335).
* gamma-L-Glutamylputrescine <=> gamma-Glutamyl-gamma-aminobutyraldehyde. gamma-L-Glutamylputrescine + H2O + Oxygen <=> gamma-Glutamyl-gamma-aminobutyraldehyde + Ammonia + Hydrogen peroxide (R07415, EC 1.4.3.-). Catalysed by gamma-glutamylputrescine oxidase: IU367_06510, IU367_17780.
* 6-Phospho-D-gluconate <=> 2-Dehydro-3-deoxy-6-phospho-D-gluconate. 6-Phospho-D-gluconate <=> 2-Dehydro-3-deoxy-6-phospho-D-gluconate + H2O (R02036, EC 4.2.1.12). Catalysed by phosphogluconate dehydratase: IU367_01070.
* (S)-Malate <=> Pyruvate + CO2. (S)-Malate + NADP+ <=> Pyruvate + CO2 + NADPH + H+ (R00216, EC 1.1.1.40). Catalysed by malate dehydrogenase (oxaloacetate-decarboxylating)(NADP+): IU367_21005.
* 2-Oxo-2,3-dihydrofuran-5-acetate <=> 3-Oxoadipate. 2-Oxo-2,3-dihydrofuran-5-acetate + H2O <=> 3-Oxoadipate (R02991, EC 3.1.1.24). Catalysed by 3-oxoadipate enol-lactonase: IU367_13980.
* sn-Glycerol 3-phosphate <=> 1-Acyl-sn-glycerol 3-phosphate. sn-Glycerol 3-phosphate + Acyl-CoA <=> 1-Acyl-sn-glycerol 3-phosphate + CoA (R00851, EC 2.3.1.15). Catalysed by glycerol-3-phosphate O-acyltransferase: plsB (IU367_00555).
* 1-Acyl-sn-glycerol 3-phosphate <=> Phosphatidate. Phosphatidate + CoA <=> 1-Acyl-sn-glycerol 3-phosphate + Acyl-CoA (R02241, EC 2.3.1.51). Catalysed by 1-acyl-sn-glycerol-3-phosphate acyltransferase: IU367_02820.
* 1,2-Diacyl-sn-glycerol <=> Triacylglycerol. Triacylglycerol + CoA <=> 1,2-Diacyl-sn-glycerol + Acyl-CoA (R02251, EC 2.3.1.20). Catalysed by wax synthase / diacylglycerol O-acyltransferase: IU367_10915.
* (S)-1-Pyrroline-5-carboxylate <=> L-Proline. L-Proline + NAD+ <=> (S)-1-Pyrroline-5-carboxylate + NADH + H+ (R01248, EC 1.5.1.2). Catalysed by pyrroline-5-carboxylate reductase: IU367_03205.
* 3-(Methylthio)propanoate <=> 3-(Methylthio)propanoyl-CoA. ATP + 3-(Methylthio)propanoate + CoA <=> AMP + Diphosphate + 3-(Methylthio)propanoyl-CoA (R10820, EC 6.2.1.44). Catalysed by 3-(methylthio)propionyl---CoA ligase: IU367_11355.
* Prephenate <=> 3-(4-Hydroxyphenyl)pyruvate. Prephenate + NAD+ <=> 3-(4-Hydroxyphenyl)pyruvate + CO2 + NADH + H+ (R01728, EC 1.3.1.12). Catalysed by chorismate mutase / prephenate dehydrogenase: tyrA.
* Prephenate <=> L-Arogenate. Oxaloacetate + L-Arogenate <=> L-Aspartate + Prephenate (R01731, EC 2.6.1.57). Catalysed by aromatic-amino-acid transaminase: IU367_18620.
* L-Ornithine <=> D-Ornithine (R00672, EC 5.1.1.10). Catalysed by amino-acid racemase: IU367_03535; amino-acid racemase: alr.
* Dihydrolipoylprotein <=> Enzyme N6-(dihydrolipoyl)lysine. Dihydrolipoylprotein + Lipoyl-carrier protein E2 <=> Glycine cleavage system H + Enzyme N6-(dihydrolipoyl)lysine (R12432, EC 2.3.1.204). Catalysed by lipoyl-[GcvH]:protein N-lipoyltransferase: IU367_15585.
* L-Arogenate <=> L-Phenylalanine. L-Arogenate <=> L-Phenylalanine + H2O + CO2 (R00691, EC 4.2.1.51). Catalysed by chorismate mutase / prephenate dehydratase: pheA.
* N-Acetyl-D-glucosamine <=> N-Acetyl-D-glucosamine 6-phosphate. ATP + N-Acetyl-D-glucosamine <=> ADP + N-Acetyl-D-glucosamine 6-phosphate (R01201, EC 2.7.1.59). Catalysed by N-acetylglucosamine kinase: IU367_15670.
* L-Ornithine <=> Putrescine. L-Ornithine <=> Putrescine + CO2 (R00670, EC 4.1.1.17). Catalysed by ornithine decarboxylase: IU367_15595.
* UDP-glucuronate <=> UDP-D-galacturonate (R01385, EC 5.1.3.6). Catalysed by UDP-glucuronate 4-epimerase: IU367_16875.
* UDP-N-acetyl-alpha-D-glucosamine <=> UDP-N-acetyl-D-mannosamine (R00420, EC 5.1.3.14). Catalysed by UDP-N-acetylglucosamine 2-epimerase (non-hydrolysing): wecB (IU367_07035).
* Hexadecanoic acid <=> Palmitoyl-CoA. ATP + Hexadecanoic acid + CoA <=> AMP + Palmitoyl-CoA + Diphosphate (R01280, EC 6.2.1.3). Catalysed by long-chain-fatty-acid---CoA ligase: IU367_09310, fadD (IU367_11265), IU367_18115.
* Ubiquinone + NADH + H+ => Ubiquinol + NAD+. Ubiquinone + NADH + H+ + 4 H+ <=> Ubiquinol + NAD+ + 4 H+ (R11945, EC 7.1.1.2). Catalysed by NADH-quinone oxidoreductase subunit A: IU367_12990; NADH-quinone oxidoreductase subunit B: IU367_12995; NADH-quinone oxidoreductase subunit E: nuoE (IU367_13005); NADH-quinone oxidoreductase subunit F: nuoF (IU367_13010); NADH-quinone oxidoreductase subunit G: nuoG (IU367_13015); NADH-quinone oxidoreductase subunit H: nuoH (IU367_13020); NADH-quinone oxidoreductase subunit I: nuoI (IU367_13025); NADH-quinone oxidoreductase subunit J: nuoJ (IU367_13030); NADH-quinone oxidoreductase subunit K: nuoK (IU367_13035); NADH-quinone oxidoreductase subunit L: nuoL (IU367_13040); NADH-quinone oxidoreductase subunit M: nuoM (IU367_13045); NADH-quinone oxidoreductase subunit N: nuoN (IU367_13050); NADH-quinone oxidoreductase subunit C/D: nuoC (IU367_13000).
* D-Ribose 5-phosphate <=> 5-Phospho-alpha-D-ribose 1-diphosphate. ATP + D-Ribose 5-phosphate <=> AMP + 5-Phospho-alpha-D-ribose 1-diphosphate (R01049, EC 2.7.6.1). Catalysed by ribose-phosphate pyrophosphokinase: IU367_05700.
* Hydrogen sulfide <=> Sulfur. Hydrogen sulfide + 2 Ferricytochrome c <=> Sulfur + 2 Ferrocytochrome c + 2 H+ (R09499, EC 1.8.2.3). Catalysed by cytochrome subunit of sulfide dehydrogenase: IU367_07860.
* 2-Oxoadipate <=> Glutaryl-CoA. 2-Oxoadipate + CoA + NAD+ <=> Glutaryl-CoA + CO2 + NADH + H+ (R01933, EC 1.2.1.-). Catalysed by dihydrolipoyl dehydrogenase: lpdA; 2-oxoglutarate dehydrogenase E2 component (dihydrolipoamide succinyltransferase): odhB.
* Malonyl-[acyl-carrier protein] + Hexadecanoyl-[acp] <=> 3-Oxostearoyl-[acp]. Hexadecanoyl-[acp] + Malonyl-[acyl-carrier protein] <=> 3-Oxostearoyl-[acp] + Acyl-carrier protein + CO2 (R07762, EC 2.3.1.179, 2.3.1.41). Catalysed by 3-oxoacyl-[acyl-carrier-protein] synthase I: IU367_04455, fabB; 3-oxoacyl-[acyl-carrier-protein] synthase II: IU367_04470, fabF.
* 3-Oxostearoyl-[acp] <=> (3R)-3-Hydroxyoctadecanoyl-[acyl-carrier protein]. 3-Oxostearoyl-[acp] + NADPH + H+ <=> (3R)-3-Hydroxyoctadecanoyl-[acyl-carrier protein] + NADP+ (R07763, EC 1.1.1.100). Catalysed by 3-oxoacyl-[acyl-carrier protein] reductase: fabG, IU367_11850, IU367_19465.
* (3R)-3-Hydroxyoctadecanoyl-[acyl-carrier protein] <=> (2E)-Octadecenoyl-[acp]. (3R)-3-Hydroxyoctadecanoyl-[acyl-carrier protein] <=> (2E)-Octadecenoyl-[acp] + H2O (R07764, EC 2.3.1.-, 4.2.1.-). Catalysed by 3-hydroxyacyl-[acyl-carrier-protein] dehydratase: fabZ.
* Octanoic acid <=> [Lipoyl-carrier protein E2]-N6-octanoyl-L-lysine. ATP + Octanoic acid + Lipoyl-carrier protein E2 <=> [Lipoyl-carrier protein E2]-N6-octanoyl-L-lysine + AMP + Diphosphate (R12429, EC 6.3.1.20). Catalysed by lipoate---protein ligase: IU367_06670.
* Retinol <=> Retinal. Retinol + NAD+ <=> Retinal + NADH + H+ (R02124, EC 1.1.1.1). Catalysed by S-(hydroxymethyl)glutathione dehydrogenase / alcohol dehydrogenase: IU367_00715.
* CoA <=> Acyl-carrier protein. CoA + Apo-[acyl-carrier protein] <=> Adenosine 3',5'-bisphosphate + Acyl-carrier protein (R01625, EC 2.7.8.7, 2.7.8.-). Catalysed by enterobactin synthetase component D / holo-[acyl-carrier protein] synthase: amoD (IU367_12435); 4'-phosphopantetheinyl transferase: IU367_15395.
* Acyl-carrier protein <=> Pantetheine 4'-phosphate. Acyl-carrier protein + H2O <=> Pantetheine 4'-phosphate + Apo-[acyl-carrier protein] (R01623, EC 3.1.4.14). Catalysed by acyl carrier protein phosphodiesterase: IU367_13550.
* Pantetheine 4'-phosphate <=> Dephospho-CoA. Dephospho-CoA + H2O <=> Pantetheine 4'-phosphate + AMP (R03036, EC 3.6.1.9). Catalysed by nucleoside triphosphate diphosphatase: mazG (IU367_17645).
* Acetoacetyl-CoA <=> Acetoacetate. ATP + Acetoacetate + CoA <=> AMP + Diphosphate + Acetoacetyl-CoA (R01357, EC 6.2.1.16). Catalysed by acetoacetyl-CoA synthetase: IU367_21295.
* (S)-3-Hydroxybutanoyl-CoA <=> (R)-3-Hydroxybutanoyl-CoA (R03276, EC 5.1.2.3). Catalysed by 3-hydroxyacyl-CoA dehydrogenase / enoyl-CoA hydratase / 3-hydroxybutyryl-CoA epimerase: fadJ; 3-hydroxyacyl-CoA dehydrogenase / enoyl-CoA hydratase / 3-hydroxybutyryl-CoA epimerase / enoyl-CoA isomerase: fadB.
* (R)-3-Hydroxybutanoyl-CoA <=> Poly-beta-hydroxybutyrate. n (R)-3-Hydroxybutanoyl-CoA <=> Poly-beta-hydroxybutyrate + n CoA (R04254, EC 2.3.1.304). Catalysed by poly[(R)-3-hydroxyalkanoate] polymerase subunit PhaC: IU367_09900.
* Crotonoyl-CoA <=> Butanoyl-CoA. Butanoyl-CoA + NAD+ <=> Crotonoyl-CoA + NADH + H+ (R01171, EC 1.3.1.44). Catalysed by enoyl-[acyl-carrier protein] reductase / trans-2-enoyl-CoA reductase (NAD+): IU367_00275, IU367_08555.
* 3-Oxopropanoate <=> beta-Alanine. L-Alanine + 3-Oxopropanoate <=> Pyruvate + beta-Alanine (R00907, EC 2.6.1.18). Catalysed by beta-alanine--pyruvate transaminase: IU367_00855.
* 3-Oxopropanoate <=> beta-Alanine. beta-Alanine + 2-Oxoglutarate <=> 3-Oxopropanoate + L-Glutamate (R00908, EC 2.6.1.19). Catalysed by 4-aminobutyrate aminotransferase / (S)-3-amino-2-methylpropionate transaminase / 5-aminovalerate transaminase: gabT.
* Propanoyl-CoA <=> Propanoyl phosphate. Propanoyl-CoA + Orthophosphate <=> Propanoyl phosphate + CoA (R00921, EC 2.3.1.8). Catalysed by phosphate acetyltransferase: pta; putative phosphotransacetylase: IU367_15340.
* Propanoyl-CoA <=> 2-Methylacetoacetyl-CoA. Propanoyl-CoA + Acetyl-CoA <=> CoA + 2-Methylacetoacetyl-CoA (R00927, EC 2.3.1.16). Catalysed by acetyl-CoA acyltransferase: fadI, fadA.
* Propanoyl-CoA <=> Enzyme N6-(S-propyldihydrolipoyl)lysine. Propanoyl-CoA + Enzyme N6-(dihydrolipoyl)lysine <=> CoA + Enzyme N6-(S-propyldihydrolipoyl)lysine (R10998, EC 2.3.1.168). Catalysed by 2-oxoisovalerate dehydrogenase E2 component (dihydrolipoyl transacylase): IU367_07195.
* Fumarate <=> L-Aspartate. L-Aspartate <=> Fumarate + Ammonia (R00490, EC 4.3.1.1). Catalysed by aspartate ammonia-lyase: aspA (IU367_17460).
* L-Glutamate <=> L-Glutamine. L-Glutamine + H2O <=> L-Glutamate + Ammonia (R00256, EC 3.5.1.2, 6.3.5.5). Catalysed by glutaminase: glsB (IU367_17210); carbamoyl-phosphate synthase large subunit: carB; carbamoyl-phosphate synthase small subunit: carA.
* L-Glutamate <=> D-Glutamate (R00260, EC 5.1.1.3). Catalysed by glutamate racemase: IU367_00365.
* 2-Oxoglutarate <=> L-Glutamate. 2 L-Glutamate + NADP+ <=> L-Glutamine + 2-Oxoglutarate + NADPH + H+ (R00114, EC 1.4.1.13). Catalysed by glutamate synthase (NADPH) large chain: gltB; glutamate synthase (NADPH) small chain: IU367_08155.
* L-Glutamate <=> (S)-1-Pyrroline-5-carboxylate. (S)-1-Pyrroline-5-carboxylate + NAD+ + 2 H2O <=> L-Glutamate + NADH + H+ (R00707, EC 1.2.1.88). Catalysed by RHH-type transcriptional regulator, proline utilization regulon repressor / proline dehydrogenase / delta 1-pyrroline-5-carboxylate dehydrogenase: putA.
* 2-Oxoglutarate <=> L-Glutamate. L-Glutamate + NAD+ + H2O <=> 2-Oxoglutarate + Ammonia + NADH + H+ (R00243, EC 1.4.1.2). Catalysed by glutamate dehydrogenase: IU367_10825.
* (4R)-4-Hydroxy-2-oxoglutarate <=> L-erythro-4-Hydroxyglutamate. L-erythro-4-Hydroxyglutamate + 2-Oxoglutarate <=> (4R)-4-Hydroxy-2-oxoglutarate + L-Glutamate (R05052, EC 2.6.1.1). Catalysed by aspartate aminotransferase: IU367_07625.
* L-erythro-4-Hydroxyglutamate <=> L-1-Pyrroline-3-hydroxy-5-carboxylate. L-1-Pyrroline-3-hydroxy-5-carboxylate + NAD+ + 2 H2O <=> L-erythro-4-Hydroxyglutamate + NADH + H+ (R04444, EC 1.2.1.88). Catalysed by RHH-type transcriptional regulator, proline utilization regulon repressor / proline dehydrogenase / delta 1-pyrroline-5-carboxylate dehydrogenase: putA.
* L-erythro-4-Hydroxyglutamate <=> L-1-Pyrroline-3-hydroxy-5-carboxylate. L-1-Pyrroline-3-hydroxy-5-carboxylate + NADP+ + 2 H2O <=> L-erythro-4-Hydroxyglutamate + NADPH + H+ (R04445, EC 1.2.1.88). Catalysed by RHH-type transcriptional regulator, proline utilization regulon repressor / proline dehydrogenase / delta 1-pyrroline-5-carboxylate dehydrogenase: putA.
* L-erythro-4-Hydroxyglutamate <=> L-4-Hydroxyglutamate semialdehyde. L-erythro-4-Hydroxyglutamate + NADH + H+ <=> L-4-Hydroxyglutamate semialdehyde + NAD+ + H2O (R05051, EC 1.2.1.88). Catalysed by RHH-type transcriptional regulator, proline utilization regulon repressor / proline dehydrogenase / delta 1-pyrroline-5-carboxylate dehydrogenase: putA.
* Pyridoxine <=> Pyridoxine phosphate. ATP + Pyridoxine <=> ADP + Pyridoxine phosphate (R01909, EC 2.7.1.35). Catalysed by pyridoxine kinase: pdxY (IU367_09920), pdxY (IU367_16000).
* Glycine <=> L-2-Amino-3-oxobutanoic acid. Acetyl-CoA + Glycine <=> CoA + L-2-Amino-3-oxobutanoic acid (R00371, EC 2.3.1.29). Catalysed by glycine C-acetyltransferase: IU367_21210.
* L-Threonine <=> L-2-Amino-3-oxobutanoic acid. L-Threonine + NAD+ <=> L-2-Amino-3-oxobutanoic acid + NADH + H+ (R01465, EC 1.1.1.103). Catalysed by threonine 3-dehydrogenase: tdh (IU367_21215).
* Ammonia <=> Hydroxylamine. Ammonia + NAD+ + H2O <=> Hydroxylamine + NADH + H+ (R00143, EC 1.7.99.1). Catalysed by hydroxylamine reductase: hcp (IU367_05140).
* Ammonia <=> Carbamoyl phosphate. ATP + Ammonia + HCO3- <=> ADP + Carbamoyl phosphate + H2O (R00150, EC 2.7.2.2). Catalysed by carbamate kinase: arcC (IU367_11455), arcC (IU367_20655).
* Acetate <=> Acetyl adenylate. ATP + Acetate <=> Diphosphate + Acetyl adenylate (R00316, EC 6.2.1.1). Catalysed by acetyl-CoA synthetase: acs.
* Acetyl adenylate <=> Acetyl-CoA. Acetyl adenylate + CoA <=> AMP + Acetyl-CoA (R00236, EC 6.2.1.1). Catalysed by acetyl-CoA synthetase: acs.
* Acetaldehyde <=> Acetate. Acetaldehyde + NADP+ + H2O <=> Acetate + NADPH + H+ (R00711, EC 1.2.1.-). Catalysed by aldehyde dehydrogenase: IU367_15715.
* Acetyl phosphate <=> Acetate. Acetyl phosphate + H2O <=> Acetate + Orthophosphate (R00317, EC 3.6.1.7). Catalysed by acylphosphatase: IU367_11140.
* Pyruvate <=> Acetyl-CoA. Acetyl-CoA + Formate <=> CoA + Pyruvate (R00212, EC 2.3.1.54). Catalysed by formate C-acetyltransferase: pflB (IU367_09535).
* Pyruvate <=> (R)-Lactate. (R)-Lactate + NAD+ <=> Pyruvate + NADH + H+ (R00704, EC 1.1.1.28). Catalysed by D-lactate dehydrogenase: IU367_20920.
* Pyruvate <=> L-Cysteine. L-Cysteine + H2O <=> Hydrogen sulfide + Pyruvate + Ammonia (R00782, EC 4.4.1.13). Catalysed by cysteine-S-conjugate beta-lyase: IU367_05925, IU367_14770.
* L-Cystine <=> Thiocysteine. L-Cystine + H2O <=> Pyruvate + Ammonia + Thiocysteine (R02408, EC 4.4.1.13). Catalysed by cysteine-S-conjugate beta-lyase: IU367_05925, IU367_14770.
* L-Cysteate <=> 3-Sulfopyruvate. L-Cysteate + 2-Oxoglutarate <=> 3-Sulfopyruvate + L-Glutamate (R02433, EC 2.6.1.1). Catalysed by aspartate aminotransferase: IU367_07625.
* D-Alanine <=> D-Alanyl-D-alanine. ATP + 2 D-Alanine <=> ADP + Orthophosphate + D-Alanyl-D-alanine (R01150, EC 6.3.2.4). Catalysed by D-alanine-D-alanine ligase: IU367_09985.
* L-Cysteine <=> D-Cysteine (R00903, EC 5.1.1.10). Catalysed by amino-acid racemase: IU367_03535; amino-acid racemase: alr.
* 3-Sulfinylpyruvate <=> 3-Sulfino-L-alanine. 3-Sulfino-L-alanine + 2-Oxoglutarate <=> 3-Sulfinylpyruvate + L-Glutamate (R02619, EC 2.6.1.1). Catalysed by aspartate aminotransferase: IU367_07625.
* L-Cysteine + [Enzyme]-cysteine <=> [Enzyme]-S-sulfanylcysteine. [Enzyme]-cysteine + L-Cysteine <=> [Enzyme]-S-sulfanylcysteine + L-Alanine (R07460, EC 2.8.1.7). Catalysed by cysteine desulfurase: IU367_13165.
* 3-Sulfino-L-alanine <=> Hypotaurine. 3-Sulfino-L-alanine <=> Hypotaurine + CO2 (R02466, EC 4.1.1.15). Catalysed by glutamate decarboxylase: IU367_17300.
* Taurine <=> L-Cysteate. L-Cysteate <=> Taurine + CO2 (R01682, EC 4.1.1.15). Catalysed by glutamate decarboxylase: IU367_17300.
* Mercaptopyruvate <=> L-Cysteine. L-Cysteine + 2-Oxoglutarate <=> Mercaptopyruvate + Glutamate (R00896, EC 2.6.1.1). Catalysed by aspartate aminotransferase: IU367_07625.
* Methylglyoxal <=> Hydroxyacetone. Methylglyoxal + NADPH + H+ <=> Hydroxyacetone + NADP+ (R02528, EC 1.1.1.-). Catalysed by NADP-dependent alcohol dehydrogenase: IU367_02175, yqhD (IU367_20595).
* Phosphoenolpyruvate <=> Pyruvate. Nucleoside triphosphate + Pyruvate <=> NDP + Phosphoenolpyruvate (R02320, EC 2.7.1.40). Catalysed by pyruvate kinase: pyk, pykF.
* Oxaloacetate <=> L-Aspartate. L-Aspartate + H2O + Oxygen <=> Oxaloacetate + Ammonia + Hydrogen peroxide (R00357, EC 1.4.3.16). Catalysed by L-aspartate oxidase: nadB.
* Glyoxylate <=> Glycolate. Glycolate + NAD+ <=> Glyoxylate + NADH + H+ (R00717, EC 1.1.1.29). Catalysed by glycerate dehydrogenase: IU367_05325.
* 2-Oxoglutarate <=> Succinyl-CoA. 2-Oxoglutarate + CoA + NAD+ <=> Succinyl-CoA + CO2 + NADH + H+ (R08549, EC 1.2.1.105). Catalysed by 2-oxoglutarate dehydrogenase E1 component: sucA; dihydrolipoyl dehydrogenase: lpdA; 2-oxoglutarate dehydrogenase E2 component (dihydrolipoamide succinyltransferase): odhB.
* D-Glutamate <=> D-Glutamine. D-Glutamine + H2O <=> D-Glutamate + Ammonia (R01579, EC 3.5.1.2). Catalysed by glutaminase: glsB.
* L-Glutamine <=> D-Glutamine (R00579, EC 5.1.1.10). Catalysed by amino-acid racemase: IU367_03535; amino-acid racemase: alr.
* 2-Methylprop-2-enoyl-CoA <=> (S)-3-Hydroxyisobutyryl-CoA. 2-Methylprop-2-enoyl-CoA + H2O <=> (S)-3-Hydroxyisobutyryl-CoA (R04224, EC 4.2.1.17). Catalysed by 3-hydroxyacyl-CoA dehydrogenase / enoyl-CoA hydratase / 3-hydroxybutyryl-CoA epimerase: fadJ; 3-hydroxyacyl-CoA dehydrogenase / enoyl-CoA hydratase / 3-hydroxybutyryl-CoA epimerase / enoyl-CoA isomerase: fadB.
* (S)-3-Hydroxyisobutyrate <=> (S)-Methylmalonate semialdehyde. (S)-3-Hydroxyisobutyrate + NAD+ <=> (S)-Methylmalonate semialdehyde + NADH + H+ (R05066, EC 1.1.1.31). Catalysed by 3-hydroxyisobutyrate dehydrogenase: mmsB (IU367_11855).
* (S)-Methylmalonate semialdehyde <=> Propanoyl-CoA. (S)-Methylmalonate semialdehyde + CoA + NAD+ <=> Propanoyl-CoA + CO2 + NADH + H+ (R00935, EC 1.2.1.27). Catalysed by malonate-semialdehyde dehydrogenase (acetylating) / methylmalonate-semialdehyde dehydrogenase: IU367_00860, IU367_11875.
* (S)-Methylmalonate semialdehyde <=> L-3-Aminoisobutanoate. L-Alanine + (S)-Methylmalonate semialdehyde <=> Pyruvate + L-3-Aminoisobutanoate (R04187, EC 2.6.1.18). Catalysed by beta-alanine--pyruvate transaminase: IU367_00855.
* (S)-Methylmalonate semialdehyde <=> L-3-Aminoisobutanoate. L-3-Aminoisobutanoate + 2-Oxoglutarate <=> (S)-Methylmalonate semialdehyde + L-Glutamate (R04188, EC 2.6.1.22). Catalysed by 4-aminobutyrate aminotransferase / (S)-3-amino-2-methylpropionate transaminase / 5-aminovalerate transaminase: gabT.
* 2-Methylpropanoyl-CoA <=> [Dihydrolipoyllysine-residue (2-methylpropanoyl)transferase] S-(2-methylpropanoyl)dihydrolipoyllysine. 2-Methylpropanoyl-CoA + Enzyme N6-(dihydrolipoyl)lysine <=> CoA + [Dihydrolipoyllysine-residue (2-methylpropanoyl)transferase] S-(2-methylpropanoyl)dihydrolipoyllysine (R02662, EC 2.3.1.168). Catalysed by 2-oxoisovalerate dehydrogenase E2 component (dihydrolipoyl transacylase): IU367_07195.
